De Novo Triacylglycerol Biosynthesis TG(20:3(8Z,11Z,14Z)/16:1(9Z)/20:5(5Z,8Z,11Z,14Z,17Z)) (PW143058)

Organism: Mus musculus
Category: Metabolic
Propagated by homology from PW035895

Reactions among these elements
1. Dihydroxyacetone phosphate + NADH => Glycerol 3-phosphate + NAD; catalyst: Glycerol-3-phosphate dehydrogenase [NAD(+)], cytoplasmic (Gpd1)
2. Dihomo-γ-Linolenoyl-CoA + Glycerol 3-phosphate => Coenzyme A + LysoPA(20:3(8Z,11Z,14Z)/0:0); catalyst: Glycerol-3-phosphate acyltransferase (Gpam)
3. LysoPA(20:3(8Z,11Z,14Z)/0:0) + Palmitoleyl-CoA => Coenzyme A + PA(20:3(8Z,11Z,14Z)/16:1(9Z)); catalyst: 1-Acyl-sn-glycerol-3-phosphate acyltransferase
4. PA(20:3(8Z,11Z,14Z)/16:1(9Z)) + Water => DG(20:3(8Z,11Z,14Z)/16:1(9Z)/0:0) + Phosphate; catalyst: Phosphatidate phosphatase
5. DG(20:3(8Z,11Z,14Z)/16:1(9Z)/0:0) + Eicosapentaenoyl-CoA => TG(20:3(8Z,11Z,14Z)/16:1(9Z)/20:5(5Z,8Z,11Z,14Z,17Z)) + Coenzyme A; catalyst: Diacylglycerol O-acyltransferase

Proteins
Glycerol-3-phosphate dehydrogenase [NAD(+)], cytoplasmic (Gpd1, P13707); Glycerol-3-phosphate dehydrogenase [NAD(+)], cytoplasmic (Gpd1, Q5DTS5); Glycerol-3-phosphate acyltransferase; 1-acyl-sn-glycerol-3-phosphate acyltransferase

Genes in the diagram
Gpam, Agpat1, Lpin1, Dgat1

Metabolites
Coenzyme A; DG(20:3(8Z,11Z,14Z)/16:1(9Z)/0:0); Dihomo-γ-Linolenoyl-CoA; Dihydroxyacetone phosphate; Eicosapentaenoyl-CoA; Glycerol 3-phosphate; Hydrogen Ion; LysoPA(20:3(8Z,11Z,14Z)/0:0); NAD; NADH; PA(20:3(8Z,11Z,14Z)/16:1(9Z)); Palmitoleyl-CoA; Phosphate; TG(20:3(8Z,11Z,14Z)/16:1(9Z)/20:5(5Z,8Z,11Z,14Z,17Z)); Water

Description
A triglyceride (TG, triacylglycerol, TAG, or triacylglyceride) is an ester derived from glycerol and three fatty acids. Triglycerides are the main constituents of body fat in humans and other animals, as well as vegetable fat. They are also present in the blood to enable the bidirectional transference of adipose fat and blood glucose from the liver, and are a major component of human skin oils. (Wikipedia) De novo biosynthesis of triglycerides is also known as the phosphatidic acid pathway, and it is mainly associated with the liver and adipose tissue. All membrane-localized enzymes are coloured dark green in the image. First, dihydroxyacetone phosphate (or glycerone phosphate) from glycolysis is used by the cytosolic enzyme glycerol-3-phosphate dehydrogenase [NAD(+)] to synthesize sn-glycerol 3-phosphate. Second, the mitochondrial outer membrane enzyme glycerol-3-phosphate acyltransferase esterifies an acyl-group to the sn-1 position of sn-glycerol 3-phosphate to form 1-acyl-sn-glycerol 3-phosphate (lysophosphatidic acid or LPA). The next three steps are localized to the endoplasmic reticulum membrane. The enzyme 1-acyl-sn-glycerol-3-phosphate acyltransferase converts LPA into phosphatidic acid (1,2-diacyl-sn-glycerol 3-phosphate) by esterifying an acyl-group to the sn-2 position of the glycerol backbone. Next, magnesium-dependent phosphatidate phosphatase catalyzes the conversion of phosphatidic acid into diacylglycerol. Last, the enzyme diacylglycerol O-acyltransferase synthesizes triacylglycerol from diacylglycerol and a fatty acyl-CoA.